16bestgem Thalassiosira pseudonana: xyloglucan degradation II (exoglucanase)
Organism: Thalassiosira pseudonana
4 reactions and 4 genes.

reaction | equation | compartment | EC | gene rule | PMID
xyloglucan XXLG oligosaccharide β-galactosidase | XXLG xyloglucan oligosaccharide + H2O → XXXG xyloglucan oligosaccharide + Galactose | cytosol | - | (THAPSDRAFT_263381) or (THAPSDRAFT_41117) or (THAPSDRAFT_10379) | -
xyloglucan XLXG oligosaccharide β-galactosidase | XLXG xyloglucan oligosaccharide + H2O → XXXG xyloglucan oligosaccharide + Galactose | cytosol | - | (THAPSDRAFT_263381) or (THAPSDRAFT_41117) or (THAPSDRAFT_10379) | -
xyloglucan XLLG oligosaccharide β-galactosidase | XLLG xyloglucan oligosaccharide + 2 H2O → XXXG xyloglucan oligosaccharide + 2 Galactose | cytosol | - | (THAPSDRAFT_263381) or (THAPSDRAFT_41117) or (THAPSDRAFT_10379) | -
isoprimeverose alpha-xylosidase | isoprimeverose + H2O → D-glucopyranose + α-D-xylopyranose | cytosol | - | THAPSDRAFT_37127 | -